# Metabolic pathways - Pseudoalteromonas marina (part 3 of 7)
KEGG pathway pmaa01100
Organism: Pseudoalteromonas marina (Prokaryotes > Bacteria > other Gammaproteobacteria > Pseudoalteromonas)
Derived from the reference map by orthology, which does not show that the pathway is active here.

Coenzyme A biosynthesis, pantothenate => CoA (module M00120, complete in this genome)
(3) (R)-4'-Phosphopantothenoyl-L-cysteine <=> Pantetheine 4'-phosphate. (R)-4'-Phosphopantothenoyl-L-cysteine <=> Pantetheine 4'-phosphate + CO2 (R03269, EC 4.1.1.36). Catalysed by phosphopantothenoylcysteine decarboxylase / phosphopantothenate---cysteine ligase: coaBC.
(4) Pantetheine 4'-phosphate <=> Dephospho-CoA. ATP + Pantetheine 4'-phosphate <=> Diphosphate + Dephospho-CoA (R03035, EC 2.7.7.3). Catalysed by pantetheine-phosphate adenylyltransferase: CPA52_03810.
(5) Dephospho-CoA <=> CoA. ATP + Dephospho-CoA <=> ADP + CoA (R00130, EC 2.7.1.24). Catalysed by dephospho-CoA kinase: CPA52_02035.

Biotin biosynthesis, pimeloyl-ACP/CoA => biotin (module M00123, complete in this genome)
(1) Pimeloyl-[acyl-carrier protein] <=> 8-Amino-7-oxononanoate. Pimeloyl-[acyl-carrier protein] + L-Alanine <=> 8-Amino-7-oxononanoate + Acyl-carrier protein + CO2 (R10124, EC 2.3.1.47). Catalysed by 8-amino-7-oxononanoate synthase: CPA52_08500.
(2) New starting compound: Pimeloyl-CoA <=> 8-Amino-7-oxononanoate. Pimeloyl-CoA + L-Alanine <=> 8-Amino-7-oxononanoate + CoA + CO2 (R03210, EC 2.3.1.47). Catalysed by 8-amino-7-oxononanoate synthase: CPA52_08500.
(3) 8-Amino-7-oxononanoate <=> 7,8-Diaminononanoate. S-Adenosyl-L-methionine + 8-Amino-7-oxononanoate <=> S-Adenosyl-4-methylthio-2-oxobutanoate + 7,8-Diaminononanoate (R03231, EC 2.6.1.62). Catalysed by adenosylmethionine---8-amino-7-oxononanoate aminotransferase: CPA52_08510.
(4) 7,8-Diaminononanoate <=> Dethiobiotin. ATP + 7,8-Diaminononanoate + CO2 <=> ADP + Orthophosphate + Dethiobiotin (R03182, EC 6.3.3.3). Catalysed by dethiobiotin synthetase: bioD (CPA52_08490).
(5) Dethiobiotin <=> Biotin. Dethiobiotin + Sulfur donor + 2 S-Adenosyl-L-methionine + 2 e- + 2 H+ <=> Biotin + 2 L-Methionine + 2 5'-Deoxyadenosine (R01078, EC 2.8.1.6). Catalysed by biotin synthase: bioB (CPA52_08505).

Molybdenum cofactor biosynthesis, GTP => molybdenum cofactor (module M00880, complete in this genome)
(1) GTP <=> (8S)-3',8-Cyclo-7,8-dihydroguanosine 5'-triphosphate. GTP + S-Adenosyl-L-methionine + Reduced acceptor <=> (8S)-3',8-Cyclo-7,8-dihydroguanosine 5'-triphosphate + 5'-Deoxyadenosine + L-Methionine + Acceptor (R09394, EC 4.1.99.22). Catalysed by GTP 3',8-cyclase: CPA52_09425.
(2) (8S)-3',8-Cyclo-7,8-dihydroguanosine 5'-triphosphate <=> Precursor Z. (8S)-3',8-Cyclo-7,8-dihydroguanosine 5'-triphosphate + H2O <=> Precursor Z + Diphosphate (R11372, EC 4.6.1.17). Catalysed by cyclic pyranopterin monophosphate synthase: moaC (CPA52_09410).
(3) Precursor Z <=> Molybdopterin. Precursor Z + 2 Thiocarboxy-[sulfur-carrier protein] <=> Molybdopterin + 2 Sulfur-carrier protein (R09395, EC 2.8.1.12). Catalysed by molybdopterin synthase catalytic subunit: CPA52_09400.
(4) Molybdopterin <=> Adenylated molybdopterin. ATP + Molybdopterin <=> Diphosphate + Adenylated molybdopterin (R09726, EC 2.7.7.75). Catalysed by molybdopterin adenylyltransferase: moaB (CPA52_09415).
(5) Adenylated molybdopterin <=> Molybdoenzyme molybdenum cofactor. Adenylated molybdopterin + Molybdate <=> Molybdoenzyme molybdenum cofactor + AMP + H2O (R09735, EC 2.10.1.1). Catalysed by molybdopterin molybdotransferase: CPA52_09475.

Polyamine biosynthesis, arginine => agmatine => putrescine => spermidine (module M00133, complete in this genome)
(1) L-Arginine <=> Agmatine. L-Arginine <=> Agmatine + CO2 (R00566, EC 4.1.1.19). Catalysed by arginine decarboxylase: CPA52_10410, CPA52_10665, CPA52_15140.
(2) Agmatine <=> Putrescine. Agmatine + H2O <=> Putrescine + Urea (R01157, EC 3.5.3.11). Catalysed by agmatinase: speB (CPA52_10660).
(3) New starting compound: S-Adenosyl-L-methionine <=> S-Adenosylmethioninamine. S-Adenosyl-L-methionine + H+ <=> S-Adenosylmethioninamine + CO2 (R00178, EC 4.1.1.50). Catalysed by S-adenosylmethionine decarboxylase: speD (CPA52_01230).
(4) S-Adenosylmethioninamine + Putrescine <=> Spermidine. S-Adenosylmethioninamine + Putrescine <=> 5'-Methylthioadenosine + Spermidine (R01920, EC 2.5.1.16). Catalysed by spermidine synthase: CPA52_01030, CPA52_15145, CPA52_15820.

CMP-KDO biosynthesis, ribulose-5P => CMP-KDO (module M00063, complete in this genome)
(1) D-Ribulose 5-phosphate <=> D-Arabinose 5-phosphate. D-Arabinose 5-phosphate <=> D-Ribulose 5-phosphate (R01530, EC 5.3.1.13). Catalysed by arabinose-5-phosphate isomerase: CPA52_13505.
(2) D-Arabinose 5-phosphate <=> 3-Deoxy-D-manno-octulosonate 8-phosphate. 3-Deoxy-D-manno-octulosonate 8-phosphate + Orthophosphate <=> Phosphoenolpyruvate + D-Arabinose 5-phosphate + H2O (R03254, EC 2.5.1.55). Catalysed by 2-dehydro-3-deoxyphosphooctonate aldolase (KDO 8-P synthase): CPA52_10710.
(3) 3-Deoxy-D-manno-octulosonate 8-phosphate <=> 3-Deoxy-D-manno-octulosonate. 3-Deoxy-D-manno-octulosonate 8-phosphate + H2O <=> 3-Deoxy-D-manno-octulosonate + Orthophosphate (R03350, EC 3.1.3.45). Catalysed by 3-deoxy-D-manno-octulosonate 8-phosphate phosphatase (KDO 8-P phosphatase): CPA52_13510.
(4) 3-Deoxy-D-manno-octulosonate <=> CMP-3-deoxy-D-manno-octulosonate. CTP + 3-Deoxy-D-manno-octulosonate <=> Diphosphate + CMP-3-deoxy-D-manno-octulosonate (R03351, EC 2.7.7.38). Catalysed by 3-deoxy-manno-octulosonate cytidylyltransferase (CMP-KDO synthetase): CPA52_08750.

Histidine degradation, histidine => N-formiminoglutamate => glutamate (module M00045, complete in this genome)
(1) L-Histidine <=> Urocanate. L-Histidine <=> Urocanate + Ammonia (R01168, EC 4.3.1.3). Catalysed by histidine ammonia-lyase: hutH (CPA52_14465).
(2) Urocanate <=> 4-Imidazolone-5-propanoate. 4-Imidazolone-5-propanoate <=> Urocanate + H2O (R02914, EC 4.2.1.49). Catalysed by urocanate hydratase: CPA52_14460.
(3) 4-Imidazolone-5-propanoate <=> N-Formimino-L-glutamate. 4-Imidazolone-5-propanoate + H2O <=> N-Formimino-L-glutamate (R02288, EC 3.5.2.7). Catalysed by imidazolonepropionase: CPA52_14450.
(4) N-Formimino-L-glutamate <=> N-Formyl-L-glutamate. Reaction R02286. No gene is listed for this step.
(5) N-Formyl-L-glutamate <=> L-Glutamate. Reaction R00525. No gene is listed for this step.
* Alternative to steps 4-5: N-Formimino-L-glutamate <=> L-Glutamate. N-Formimino-L-glutamate + H2O <=> L-Glutamate + Formamide (R02285, EC 3.5.3.8). Catalysed by formiminoglutamase: CPA52_14440.

Entner-Doudoroff pathway, glucose-6P => glyceraldehyde-3P + pyruvate (module M00008, complete in this genome)
(1) beta-D-Glucose 6-phosphate <=> D-Glucono-1,5-lactone 6-phosphate. Reaction R02736 (zwf), as in step 1 of module M00004.
(2) D-Glucono-1,5-lactone 6-phosphate <=> 6-Phospho-D-gluconate. Reaction R02035 (pgl), as in step 2 of module M00004.
(3) 6-Phospho-D-gluconate <=> 2-Dehydro-3-deoxy-6-phospho-D-gluconate. 6-Phospho-D-gluconate <=> 2-Dehydro-3-deoxy-6-phospho-D-gluconate + H2O (R02036, EC 4.2.1.12). Catalysed by phosphogluconate dehydratase: CPA52_07335.
(4) 2-Dehydro-3-deoxy-6-phospho-D-gluconate <=> D-Glyceraldehyde 3-phosphate + Pyruvate (R05605, EC 4.1.2.14). Catalysed by 2-dehydro-3-deoxyphosphogluconate aldolase / (4S)-4-hydroxy-2-oxoglutarate aldolase: CPA52_07095, CPA52_07340, CPA52_10480.

Assimilatory sulfate reduction, sulfate => H2S (module M00176, complete in this genome)
(1) Sulfate <=> Adenylyl sulfate. ATP + Sulfate <=> Diphosphate + Adenylyl sulfate (R00529, EC 2.7.7.4). Catalysed by sulfate adenylyltransferase subunit 1: CPA52_01295, CPA52_13950; sulfate adenylyltransferase subunit 2: CPA52_01300, CPA52_13960.
(2) Adenylyl sulfate <=> 3'-Phosphoadenylyl sulfate. ATP + Adenylyl sulfate <=> ADP + 3'-Phosphoadenylyl sulfate (R00509, EC 2.7.1.25). Catalysed by adenylylsulfate kinase: cysC (CPA52_01285), cysC (CPA52_13875).
(3) 3'-Phosphoadenylyl sulfate <=> Sulfite. Thioredoxin + 3'-Phosphoadenylyl sulfate <=> Thioredoxin disulfide + Sulfite + Adenosine 3',5'-bisphosphate (R02021, EC 1.8.4.8). Catalysed by phosphoadenosine phosphosulfate reductase: CPA52_00920.
(4) Sulfite <=> Hydrogen sulfide. Hydrogen sulfide + 3 NADP+ + 3 H2O <=> Sulfite + 3 NADPH + 3 H+ (R00858, EC 1.8.1.2). Catalysed by sulfite reductase (NADPH) flavoprotein alpha-component: CPA52_00910; sulfite reductase (NADPH) hemoprotein beta-component: CPA52_00915.

Glycine cleavage system (module M00621, complete in this genome)
(1) Glycine + Lipoylprotein <=> [Protein]-S8-aminomethyldihydrolipoyllysine + CO2 (R03425, EC 1.4.4.2). Catalysed by glycine cleavage system P protein (glycine dehydrogenase): CPA52_13110.
(2) [Protein]-S8-aminomethyldihydrolipoyllysine + Tetrahydrofolate <=> Dihydrolipoylprotein + 5,10-Methylenetetrahydrofolate + Ammonia (R04125, EC 2.1.2.10). Catalysed by glycine cleavage system T protein (aminomethyltransferase): gcvT (CPA52_13120).
(3) Dihydrolipoylprotein <=> Lipoylprotein. Dihydrolipoylprotein + NAD+ <=> Lipoylprotein + NADH + H+ (R03815, EC 1.8.1.4). Catalysed by dihydrolipoyl dehydrogenase: lpdA, CPA52_11905.
(4) From the substrate of step 2: Glycine + Tetrahydrofolate <=> Ammonia + 5,10-Methylenetetrahydrofolate. Glycine + Tetrahydrofolate + NAD+ <=> 5,10-Methylenetetrahydrofolate + Ammonia + CO2 + NADH + H+ (R01221, EC 1.4.1.27). Catalysed by glycine cleavage system P protein (glycine dehydrogenase): CPA52_13110; dihydrolipoyl dehydrogenase: lpdA, CPA52_11905; glycine cleavage system T protein (aminomethyltransferase): gcvT; glycine cleavage system H protein: gcvH (CPA52_13115).

Galactose degradation, Leloir pathway, galactose => alpha-D-glucose-1P (module M00632, complete in this genome)
(1) D-Galactose <=> alpha-D-Galactose (R10619, EC 5.1.3.3). Catalysed by aldose 1-epimerase: CPA52_01105.
(2) alpha-D-Galactose <=> alpha-D-Galactose 1-phosphate. ATP + alpha-D-Galactose <=> ADP + alpha-D-Galactose 1-phosphate (R01092, EC 2.7.1.6). Catalysed by galactokinase: galK (CPA52_01170).
(3) alpha-D-Galactose 1-phosphate + UDP-glucose <=> UDP-alpha-D-galactose + D-Glucose 1-phosphate. UDP-glucose + alpha-D-Galactose 1-phosphate <=> D-Glucose 1-phosphate + UDP-alpha-D-galactose (R00955, EC 2.7.7.12). Catalysed by UDPglucose--hexose-1-phosphate uridylyltransferase: CPA52_01175.
(4) UDP-alpha-D-galactose <=> UDP-glucose. UDP-glucose <=> UDP-alpha-D-galactose (R00291, EC 5.1.3.2). Catalysed by UDP-glucose 4-epimerase: galE (CPA52_01180), galE (CPA52_13740), CPA52_13925.

Leucine biosynthesis, 2-oxoisovalerate => 2-oxoisocaproate (module M00432, complete in this genome)
(1) 3-Methyl-2-oxobutanoic acid + Acetyl-CoA <=> alpha-Isopropylmalate. alpha-Isopropylmalate + CoA <=> Acetyl-CoA + 3-Methyl-2-oxobutanoic acid + H2O (R01213, EC 2.3.3.13). Catalysed by 2-isopropylmalate synthase: CPA52_15415.
(2) alpha-Isopropylmalate => (2R,3S)-3-Isopropylmalate. alpha-Isopropylmalate <=> 2-Isopropylmaleate + H2O (R03968, EC 4.2.1.33). Catalysed by 3-isopropylmalate/(R)-2-methylmalate dehydratase large subunit: leuC (CPA52_15405); 3-isopropylmalate/(R)-2-methylmalate dehydratase small subunit: leuD (CPA52_15400). Then: (2R,3S)-3-Isopropylmalate <=> 2-Isopropylmaleate + H2O (R04001, EC 4.2.1.33). Catalysed by 3-isopropylmalate/(R)-2-methylmalate dehydratase large subunit: leuC; 3-isopropylmalate/(R)-2-methylmalate dehydratase small subunit: leuD.
(3) (2R,3S)-3-Isopropylmalate <=> 4-Methyl-2-oxopentanoate. (2R,3S)-3-Isopropylmalate + NAD+ <=> (2S)-2-Isopropyl-3-oxosuccinate + NADH + H+ (R04426, EC 1.1.1.85). Catalysed by 3-isopropylmalate dehydrogenase: leuB (CPA52_15410). Then: 4-Methyl-2-oxopentanoate + CO2 <=> (2S)-2-Isopropyl-3-oxosuccinate (R01652). Non-enzymatic.

Fatty acid biosynthesis, initiation (module M00082, complete in this genome)
(1) Acetyl-CoA <=> Malonyl-CoA. ATP + Acetyl-CoA + HCO3- <=> ADP + Orthophosphate + Malonyl-CoA (R00742, EC 6.4.1.2). Catalysed by acetyl-CoA carboxylase, biotin carboxylase subunit: accC (CPA52_01465); acetyl-CoA carboxylase carboxyl transferase subunit alpha: CPA52_05200; acetyl-CoA carboxylase carboxyl transferase subunit beta: CPA52_04875; acetyl-CoA carboxylase biotin carboxyl carrier protein: accB (CPA52_01460).
(2) Malonyl-CoA <=> Malonyl-[acyl-carrier protein]. Malonyl-CoA + Acyl-carrier protein <=> CoA + Malonyl-[acyl-carrier protein] (R01626, EC 2.3.1.39). Catalysed by [acyl-carrier-protein] S-malonyltransferase: fabD (CPA52_06330).
(3) From the substrate of step 1: Acetyl-CoA <=> Acetyl-[acyl-carrier protein]. Reaction R01624. No gene is listed for this step.
(4) Acetyl-[acyl-carrier protein] + Malonyl-[acyl-carrier protein] <=> Acetoacetyl-[acp]. Reaction R04355 (CPA52_11260, fabF), as in step 1 of module M00083.
* Alternative to steps 3-4: Acetyl-CoA + Malonyl-[acyl-carrier protein] <=> Acetoacetyl-[acp]. Acetyl-CoA + Malonyl-[acyl-carrier protein] <=> Acetoacetyl-[acp] + CoA + CO2 (R10707, EC 2.3.1.180). Catalysed by acetoacetyl-[acyl-carrier protein] synthase: CPA52_07425.

dTDP-L-Rha biosynthesis, Glc-1P => dTDP-L-Rha (module M00793, complete in this genome)
(1) D-Glucose 1-phosphate <=> dTDP-glucose. dTTP + D-Glucose 1-phosphate <=> Diphosphate + dTDP-glucose (R02328, EC 2.7.7.24). Catalysed by glucose-1-phosphate thymidylyltransferase: rfbA (CPA52_13905), rfbA (CPA52_14065).
(2) dTDP-glucose <=> dTDP-4-oxo-6-deoxy-D-glucose. dTDP-glucose <=> dTDP-4-oxo-6-deoxy-D-glucose + H2O (R06513, EC 4.2.1.46). Catalysed by dTDP-glucose 4,6-dehydratase: rfbB (CPA52_13910), rfbB (CPA52_14070).
(3) dTDP-4-oxo-6-deoxy-D-glucose <=> dTDP-4-dehydro-beta-L-rhamnose (R06514, EC 5.1.3.13). Catalysed by dTDP-4-dehydrorhamnose 3,5-epimerase: rfbC (CPA52_13900), rfbC (CPA52_14055).
(4) dTDP-4-dehydro-beta-L-rhamnose <=> dTDP-L-rhamnose. dTDP-L-rhamnose + NADP+ <=> dTDP-4-dehydro-beta-L-rhamnose + NADPH + H+ (R02777, EC 1.1.1.133). Catalysed by dTDP-4-dehydrorhamnose reductase: rfbD (CPA52_13895), rfbD (CPA52_14060).

Lipoic acid biosynthesis, plants and bacteria, octanoyl-ACP => dihydrolipoyl-E2/H (module M00881, complete in this genome)
(1) Octanoyl-[acp] <=> [Lipoyl-carrier protein E2]-N6-octanoyl-L-lysine. Octanoyl-[acp] + Lipoyl-carrier protein E2 <=> [Lipoyl-carrier protein E2]-N6-octanoyl-L-lysine + Acyl-carrier protein (R12427, EC 2.3.1.181). Catalysed by lipoyl(octanoyl) transferase: CPA52_10965.
(2) [Lipoyl-carrier protein E2]-N6-octanoyl-L-lysine <=> Enzyme N6-(dihydrolipoyl)lysine. [Lipoyl-carrier protein E2]-N6-octanoyl-L-lysine + [Fe-S] cluster scaffold protein carrying a [4Fe-4S]2+ cluster + 2 S-Adenosyl-L-methionine + 2 Reduced [2Fe-2S] ferredoxin + 8 H+ <=> Enzyme N6-(dihydrolipoyl)lysine + [Fe-S] cluster scaffold protein + 2 Hydrogen sulfide + 4 Fe2+ + 2 L-Methionine + 2 5'-Deoxyadenosine + 2 Oxidized [2Fe-2S] ferredoxin (R12423, EC 2.8.1.8). Catalysed by lipoyl synthase: lipA (CPA52_10970).
(3) From the substrate of step 1: Octanoyl-[acp] <=> [Glycine cleavage system H]-N6-octanoyl-L-lysine. Octanoyl-[acp] + Glycine cleavage system H <=> [Glycine cleavage system H]-N6-octanoyl-L-lysine + Acyl-carrier protein (R12428, EC 2.3.1.181). Catalysed by lipoyl(octanoyl) transferase: CPA52_10965.
(4) [Glycine cleavage system H]-N6-octanoyl-L-lysine <=> Dihydrolipoylprotein. [Glycine cleavage system H]-N6-octanoyl-L-lysine + [Fe-S] cluster scaffold protein carrying a [4Fe-4S]2+ cluster + 2 S-Adenosyl-L-methionine + 2 Reduced [2Fe-2S] ferredoxin + 8 H+ <=> Dihydrolipoylprotein + [Fe-S] cluster scaffold protein + 2 Hydrogen sulfide + 4 Fe2+ + 2 L-Methionine + 2 5'-Deoxyadenosine + 2 Oxidized [2Fe-2S] ferredoxin (R12424, EC 2.8.1.8). Catalysed by lipoyl synthase: lipA.

UDP-L-FucNAc biosynthesis, UDP-GlcNAc => UDP-L-FucNAc (module M00923, complete in this genome)
(1) UDP-N-acetyl-alpha-D-glucosamine <=> UDP-2-acetamido-2,6-dideoxy-beta-L-arabino-hexos-4-ulose. UDP-N-acetyl-alpha-D-glucosamine <=> UDP-2-acetamido-2,6-dideoxy-beta-L-arabino-hexos-4-ulose + H2O (R09697, EC 4.2.1.115). Catalysed by UDP-N-acetylglucosamine 4,6-dehydratase: CPA52_14020.
(2) UDP-2-acetamido-2,6-dideoxy-beta-L-arabino-hexos-4-ulose <=> UDP-2-acetamido-2,6-dideoxy-beta-L-lyxo-4-hexulose (R12553, EC 1.1.1.367). Catalysed by UDP-2-acetamido-2,6-beta-L-arabino-hexul-4-ose reductase: CPA52_14015.
(3) UDP-2-acetamido-2,6-dideoxy-beta-L-lyxo-4-hexulose <=> UDP-2-acetamido-2,6-dideoxy-beta-L-talose. UDP-2-acetamido-2,6-dideoxy-beta-L-lyxo-4-hexulose + NADPH + H+ <=> UDP-2-acetamido-2,6-dideoxy-beta-L-talose + NADP+ (R12552, EC 1.1.1.367). Catalysed by UDP-2-acetamido-2,6-beta-L-arabino-hexul-4-ose reductase: CPA52_14015.
(4) UDP-2-acetamido-2,6-dideoxy-beta-L-talose <=> UDP-N-acetyl-beta-L-fucosamine (R10676, EC 5.1.3.28). Catalysed by UDP-N-acetyl-L-fucosamine synthase: CPA52_14010.

Serine biosynthesis, glycerate-3P => serine (module M00020, complete in this genome)
(1) 3-Phospho-D-glycerate <=> 3-Phosphonooxypyruvate. 3-Phospho-D-glycerate + NAD+ <=> 3-Phosphonooxypyruvate + NADH + H+ (R01513, EC 1.1.1.95). Catalysed by D-3-phosphoglycerate dehydrogenase / 2-oxoglutarate reductase: CPA52_12385.
(2) 3-Phosphonooxypyruvate <=> O-Phospho-L-serine. O-Phospho-L-serine + 2-Oxoglutarate <=> 3-Phosphonooxypyruvate + L-Glutamate (R04173, EC 2.6.1.52). Catalysed by phosphoserine aminotransferase: CPA52_07650.
(3) O-Phospho-L-serine <=> L-Serine. O-Phospho-L-serine + H2O <=> L-Serine + Orthophosphate (R00582, EC 3.1.3.3). Catalysed by phosphoserine phosphatase: serB (CPA52_12405).

Proline biosynthesis, glutamate => proline (module M00015, complete in this genome)
(1) L-Glutamate <=> L-Glutamyl 5-phosphate. ATP + L-Glutamate <=> ADP + L-Glutamyl 5-phosphate (R00239, EC 2.7.2.11). Catalysed by glutamate 5-kinase: proB (CPA52_01525), CPA52_12545.
(2) L-Glutamyl 5-phosphate <=> L-Glutamate 5-semialdehyde. L-Glutamate 5-semialdehyde + Orthophosphate + NADP+ <=> L-Glutamyl 5-phosphate + NADPH + H+ (R03313, EC 1.2.1.41). Catalysed by glutamate-5-semialdehyde dehydrogenase: CPA52_01530.
(3) L-Glutamate 5-semialdehyde <=> (S)-1-Pyrroline-5-carboxylate. L-Glutamate 5-semialdehyde <=> (S)-1-Pyrroline-5-carboxylate + H2O (R03314). Non-enzymatic.
(4) (S)-1-Pyrroline-5-carboxylate <=> L-Proline. L-Proline + NADP+ <=> (S)-1-Pyrroline-5-carboxylate + NADPH + H+ (R01251, EC 1.5.1.2). Catalysed by pyrroline-5-carboxylate reductase: CPA52_02460.

UDP-Glc biosynthesis, Glc => UDP-Glc (module M00549, complete in this genome)
(1) alpha-D-Glucose <=> alpha-D-Glucose 6-phosphate. ATP + alpha-D-Glucose <=> ADP + alpha-D-Glucose 6-phosphate (R01786, EC 2.7.1.2). Catalysed by glucokinase: glk (CPA52_07325).
(2) alpha-D-Glucose 6-phosphate <=> D-Glucose 1-phosphate. D-Glucose 1-phosphate <=> alpha-D-Glucose 6-phosphate (R00959, EC 5.4.2.2). Catalysed by phosphoglucomutase: CPA52_08640.
(3) D-Glucose 1-phosphate <=> UDP-glucose. UTP + D-Glucose 1-phosphate <=> Diphosphate + UDP-glucose (R00289, EC 2.7.7.9). Catalysed by UTP--glucose-1-phosphate uridylyltransferase: galU (CPA52_09560), galU (CPA52_11955), galU (CPA52_13865).

Phosphatidylethanolamine (PE) biosynthesis, PA => PS => PE (module M00093, complete in this genome)
(1) Phosphatidate <=> CDP-diacylglycerol. CTP + Phosphatidate <=> Diphosphate + CDP-diacylglycerol (R01799, EC 2.7.7.41). Catalysed by phosphatidate cytidylyltransferase: CPA52_05115.
(2) CDP-diacylglycerol <=> Phosphatidylserine. CDP-diacylglycerol + L-Serine <=> CMP + Phosphatidylserine (R01800, EC 2.7.8.8). Catalysed by CDP-diacylglycerol---serine O-phosphatidyltransferase: pssA (CPA52_09100).
(3) Phosphatidylserine <=> Phosphatidylethanolamine. Phosphatidylserine <=> Phosphatidylethanolamine + CO2 (R02055, EC 4.1.1.65). Catalysed by phosphatidylserine decarboxylase: psd (CPA52_13660).

Arginine biosynthesis, ornithine => arginine (module M00844, complete in this genome)
(1) Carbamoyl phosphate + L-Ornithine <=> L-Citrulline. Carbamoyl phosphate + L-Ornithine <=> Orthophosphate + L-Citrulline (R01398, EC 2.1.3.3). Catalysed by ornithine carbamoyltransferase: CPA52_03755.
(2) L-Citrulline + L-Aspartate <=> N-(L-Arginino)succinate. ATP + L-Citrulline + L-Aspartate <=> AMP + Diphosphate + N-(L-Arginino)succinate (R01954, EC 6.3.4.5). Catalysed by argininosuccinate synthase: CPA52_03760.
(3) N-(L-Arginino)succinate <=> L-Arginine + Fumarate. N-(L-Arginino)succinate <=> Fumarate + L-Arginine (R01086, EC 4.3.2.1). Catalysed by argininosuccinate lyase / amino-acid N-acetyltransferase: CPA52_03765.

Cysteine biosynthesis, serine => cysteine (module M00021, complete in this genome)
(1) L-Serine <=> O-Acetyl-L-serine. L-Serine + Acetyl-CoA <=> O-Acetyl-L-serine + CoA (R00586, EC 2.3.1.30). Catalysed by serine O-acetyltransferase: cysE (CPA52_12475).
(2) O-Acetyl-L-serine + Hydrogen sulfide <=> L-Cysteine. O-Acetyl-L-serine + Hydrogen sulfide <=> L-Cysteine + Acetate (R00897, EC 2.5.1.47). Catalysed by cysteine synthase: cysK (CPA52_05720).

Glutathione biosynthesis, glutamate => glutathione (module M00118, complete in this genome)
(1) L-Glutamate <=> gamma-L-Glutamyl-L-cysteine. ATP + L-Glutamate + L-Cysteine <=> ADP + Orthophosphate + gamma-L-Glutamyl-L-cysteine (R00894, EC 6.3.2.2). Catalysed by glutamate---cysteine ligase: CPA52_11395.
(2) gamma-L-Glutamyl-L-cysteine <=> Glutathione. ATP + gamma-L-Glutamyl-L-cysteine + Glycine <=> ADP + Orthophosphate + Glutathione (R00497, EC 6.3.2.3). Catalysed by glutathione synthase: CPA52_02490.

Phosphate acetyltransferase-acetate kinase pathway, acetyl-CoA => acetate (module M00579, complete in this genome)
(1) Acetyl-CoA <=> Acetyl phosphate. Acetyl-CoA + Orthophosphate <=> CoA + Acetyl phosphate (R00230, EC 2.3.1.8). Catalysed by phosphate acetyltransferase: CPA52_07185.
(2) Acetyl phosphate <=> Acetate. ATP + Acetate <=> ADP + Acetyl phosphate (R00315, EC 2.7.2.1). Catalysed by acetate kinase: CPA52_07190.

Proline degradation, proline => glutamate (module M00970, complete in this genome)
(1) L-Proline <=> (S)-1-Pyrroline-5-carboxylate. L-Proline + Quinone <=> (S)-1-Pyrroline-5-carboxylate + Hydroquinone (R01253, EC 1.5.5.2). Catalysed by RHH-type transcriptional regulator, proline utilization regulon repressor / proline dehydrogenase / delta 1-pyrroline-5-carboxylate dehydrogenase: putA (CPA52_03895).
(2) (S)-1-Pyrroline-5-carboxylate <=> L-Glutamate 5-semialdehyde. L-Glutamate 5-semialdehyde <=> (S)-1-Pyrroline-5-carboxylate + H2O (R03314). Non-enzymatic.
(3) L-Glutamate 5-semialdehyde <=> L-Glutamate. L-Glutamate 5-semialdehyde + NADP+ + H2O <=> L-Glutamate + NADPH + H+ (R13148, EC 1.2.1.88). Catalysed by RHH-type transcriptional regulator, proline utilization regulon repressor / proline dehydrogenase / delta 1-pyrroline-5-carboxylate dehydrogenase: putA.

Heme biosynthesis, plants and bacteria, glutamate => heme (module M00121, partly present)
(1) L-Glutamate <=> L-Glutamyl-tRNA(Glu). tRNA(Glu) + L-Glutamate + ATP <=> L-Glutamyl-tRNA(Glu) + Diphosphate + AMP (R05578, EC 6.1.1.17). Catalysed by glutamyl-tRNA synthetase: CPA52_12530.
(2) L-Glutamyl-tRNA(Glu) <=> (S)-4-Amino-5-oxopentanoate. Reaction R04109 (CPA52_10745), as in step 1 of module M00846.
(3) (S)-4-Amino-5-oxopentanoate <=> 5-Aminolevulinate. Reaction R02272 (hemL), as in step 2 of module M00846.
(4) 5-Aminolevulinate <=> Porphobilinogen. Reaction R00036 (CPA52_15630), as in step 3 of module M00846.
(5) Porphobilinogen <=> Hydroxymethylbilane. Reaction R00084 (CPA52_00595), as in step 4 of module M00846.
(6) Hydroxymethylbilane <=> Uroporphyrinogen III. Reaction R03165 (CPA52_00600), as in step 5 of module M00846.
(7) Uroporphyrinogen III <=> Coproporphyrinogen III. Uroporphyrinogen III <=> Coproporphyrinogen III + 4 CO2 (R03197, EC 4.1.1.37). Catalysed by uroporphyrinogen decarboxylase: CPA52_15435.
(8) Coproporphyrinogen III <=> Protoporphyrinogen IX. Coproporphyrinogen III + Oxygen <=> Protoporphyrinogen IX + 2 CO2 + 2 H2O (R03220, EC 1.3.3.3). Catalysed by coproporphyrinogen III oxidase: CPA52_15880. Alternatively: Coproporphyrinogen III + 2 S-Adenosyl-L-methionine <=> Protoporphyrinogen IX + 2 CO2 + 2 L-Methionine + 2 5'-Deoxyadenosine (R06895, EC 1.3.98.3). Catalysed by oxygen-independent coproporphyrinogen III oxidase: hemN (CPA52_14510).
(9) Protoporphyrinogen IX <=> Protoporphyrin. Protoporphyrinogen IX + 3 Acceptor <=> Protoporphyrin + 3 Reduced acceptor (R12605, EC 1.3.99.-). Catalysed by protoporphyrinogen IX oxidase: CPA52_03970.
(10) Protoporphyrin <=> Heme. Reaction R00310. No gene is listed for this step.

KDO2-lipid A biosynthesis, Raetz pathway, LpxL-LpxM type (module M00060, partly present)
(1) UDP-N-acetyl-alpha-D-glucosamine <=> UDP-3-O-(3-hydroxytetradecanoyl)-N-acetylglucosamine. (3R)-3-Hydroxytetradecanoyl-[acyl-carrier protein] + UDP-N-acetyl-alpha-D-glucosamine <=> Acyl-carrier protein + UDP-3-O-(3-hydroxytetradecanoyl)-N-acetylglucosamine (R04567, EC 2.3.1.129). Catalysed by UDP-N-acetylglucosamine acyltransferase: CPA52_05150.
(2) UDP-3-O-(3-hydroxytetradecanoyl)-N-acetylglucosamine <=> UDP-3-O-(3-hydroxytetradecanoyl)-D-glucosamine. UDP-3-O-(3-hydroxytetradecanoyl)-N-acetylglucosamine + H2O <=> UDP-3-O-(3-hydroxytetradecanoyl)-D-glucosamine + Acetate (R04587, EC 3.5.1.108). Catalysed by UDP-3-O-[3-hydroxymyristoyl] N-acetylglucosamine deacetylase: lpxC (CPA52_13255).
(3) UDP-3-O-(3-hydroxytetradecanoyl)-D-glucosamine <=> UDP-2,3-bis(3-hydroxytetradecanoyl)glucosamine. UDP-3-O-(3-hydroxytetradecanoyl)-D-glucosamine + (3R)-3-Hydroxytetradecanoyl-[acyl-carrier protein] <=> UDP-2,3-bis(3-hydroxytetradecanoyl)glucosamine + Acyl-carrier protein (R04550, EC 2.3.1.191). Catalysed by UDP-3-O-[3-hydroxymyristoyl] glucosamine N-acyltransferase: lpxD (CPA52_05140).
(4) UDP-2,3-bis(3-hydroxytetradecanoyl)glucosamine <=> Lipid X. UDP-2,3-bis(3-hydroxytetradecanoyl)glucosamine + H2O <=> UMP + Lipid X (R04549, EC 3.6.1.54). Catalysed by UDP-2,3-diacylglucosamine hydrolase: CPA52_04920.
(5) UDP-2,3-bis(3-hydroxytetradecanoyl)glucosamine + Lipid X <=> Lipid A disaccharide. UDP-2,3-bis(3-hydroxytetradecanoyl)glucosamine + Lipid X <=> UDP + Lipid A disaccharide (R04606, EC 2.4.1.182). Catalysed by lipid-A-disaccharide synthase: CPA52_05185.
(6) Lipid A disaccharide <=> 2,3,2'3'-Tetrakis(3-hydroxytetradecanoyl)-D-glucosaminyl-1,6-beta-D-glucosamine 1,4'-bisphosphate. ATP + Lipid A disaccharide <=> ADP + 2,3,2'3'-Tetrakis(3-hydroxytetradecanoyl)-D-glucosaminyl-1,6-beta-D-glucosamine 1,4'-bisphosphate (R04657, EC 2.7.1.130). Catalysed by tetraacyldisaccharide 4'-kinase: CPA52_08760.
(7) 2,3,2'3'-Tetrakis(3-hydroxytetradecanoyl)-D-glucosaminyl-1,6-beta-D-glucosamine 1,4'-bisphosphate <=> 3-Deoxy-D-manno-octulosonyl-lipid IV(A). 2,3,2'3'-Tetrakis(3-hydroxytetradecanoyl)-D-glucosaminyl-1,6-beta-D-glucosamine 1,4'-bisphosphate + CMP-3-deoxy-D-manno-octulosonate <=> 3-Deoxy-D-manno-octulosonyl-lipid IV(A) + CMP (R04658, EC 2.4.99.12). Catalysed by 3-deoxy-D-manno-octulosonic-acid transferase: CPA52_03570.
(8) 3-Deoxy-D-manno-octulosonyl-lipid IV(A) <=> KDO2-lipid IVA. 3-Deoxy-D-manno-octulosonyl-lipid IV(A) + CMP-3-deoxy-D-manno-octulosonate <=> KDO2-lipid IVA + CMP (R05074, EC 2.4.99.13). Catalysed by 3-deoxy-D-manno-octulosonic-acid transferase: CPA52_03570.
(9) KDO2-lipid IVA <=> Lauroyl-KDO2-lipid IV(A). Dodecanoyl-[acyl-carrier protein] + KDO2-lipid IVA <=> Lauroyl-KDO2-lipid IV(A) + Acyl-carrier protein (R05146, EC 2.3.1.241). Catalysed by Kdo2-lipid IVA lauroyltransferase/acyltransferase: CPA52_02520.
(10) Lauroyl-KDO2-lipid IV(A) <=> KDO2-lipid A. Reaction R05075. No gene is listed for this step.

Pimeloyl-ACP biosynthesis, BioC-BioH pathway, malonyl-ACP => pimeloyl-ACP (module M00572, partly present)
(1) Malonyl-[acyl-carrier protein] <=> Malonyl-[acp] methyl ester. S-Adenosyl-L-methionine + Malonyl-[acyl-carrier protein] <=> S-Adenosyl-L-homocysteine + Malonyl-[acp] methyl ester (R09543, EC 2.1.1.197). Catalysed by malonyl-CoA O-methyltransferase: CPA52_08495.
(2) Malonyl-[acp] methyl ester <=> 3-Ketoglutaryl-[acp] methyl ester. Malonyl-[acp] methyl ester + Malonyl-[acyl-carrier protein] <=> 3-Ketoglutaryl-[acp] methyl ester + CO2 + Acyl-carrier protein (R10115, EC 2.3.1.179, 2.3.1.41). Catalysed by 3-oxoacyl-[acyl-carrier-protein] synthase I: CPA52_11260; 3-oxoacyl-[acyl-carrier-protein] synthase II: fabF.
(3) 3-Ketoglutaryl-[acp] methyl ester <=> 3-Hydroxyglutaryl-[acp] methyl ester. 3-Ketoglutaryl-[acp] methyl ester + NADPH + H+ <=> 3-Hydroxyglutaryl-[acp] methyl ester + NADP+ (R10116, EC 1.1.1.100). Catalysed by 3-oxoacyl-[acyl-carrier protein] reductase: fabG.
(4) 3-Hydroxyglutaryl-[acp] methyl ester <=> Enoylglutaryl-[acp] methyl ester. 3-Hydroxyglutaryl-[acp] methyl ester <=> Enoylglutaryl-[acp] methyl ester + H2O (R10117, EC 4.2.1.59). Catalysed by 3-hydroxyacyl-[acyl-carrier-protein] dehydratase: fabZ.
(5) Enoylglutaryl-[acp] methyl ester <=> Glutaryl-[acp] methyl ester. Reaction R10118. No gene is listed for this step.
(6) Glutaryl-[acp] methyl ester <=> 3-Ketopimeloyl-[acp] methyl ester. Glutaryl-[acp] methyl ester + Malonyl-[acyl-carrier protein] <=> 3-Ketopimeloyl-[acp] methyl ester + CO2 + Acyl-carrier protein (R10119, EC 2.3.1.179, 2.3.1.41). Catalysed by 3-oxoacyl-[acyl-carrier-protein] synthase I: CPA52_11260; 3-oxoacyl-[acyl-carrier-protein] synthase II: fabF.
(7) 3-Ketopimeloyl-[acp] methyl ester <=> 3-Hydroxypimeloyl-[acp] methyl ester. 3-Ketopimeloyl-[acp] methyl ester + NADPH + H+ <=> 3-Hydroxypimeloyl-[acp] methyl ester + NADP+ (R10120, EC 1.1.1.100). Catalysed by 3-oxoacyl-[acyl-carrier protein] reductase: fabG.
(8) 3-Hydroxypimeloyl-[acp] methyl ester <=> Enoylpimeloyl-[acp] methyl ester. 3-Hydroxypimeloyl-[acp] methyl ester <=> Enoylpimeloyl-[acp] methyl ester + H2O (R10121, EC 4.2.1.59). Catalysed by 3-hydroxyacyl-[acyl-carrier-protein] dehydratase: fabZ.
(9) Enoylpimeloyl-[acp] methyl ester <=> Pimeloyl-[acyl-carrier protein] methyl ester. Reaction R10122. No gene is listed for this step.
(10) Pimeloyl-[acyl-carrier protein] methyl ester <=> Pimeloyl-[acyl-carrier protein]. Pimeloyl-[acyl-carrier protein] methyl ester + H2O <=> Pimeloyl-[acyl-carrier protein] + Methanol (R09725, EC 3.1.1.85). Catalysed by pimeloyl-[acyl-carrier protein] methyl ester esterase: bioH (CPA52_15210).

Thiamine biosynthesis, prokaryotes, AIR (+ DXP/glycine) => TMP/TPP (module M00895, partly present)
(1) Sulfur-carrier protein <=> Adenylyl-[sulfur-carrier protein]. Reaction R07459. No gene is listed for this step.
(2) Adenylyl-[sulfur-carrier protein] <=> Thiocarboxy-[sulfur-carrier protein]. [Enzyme]-S-sulfanylcysteine + Adenylyl-[sulfur-carrier protein] + Reduced acceptor <=> AMP + Thiocarboxy-[sulfur-carrier protein] + [Enzyme]-cysteine + Acceptor (R07461, EC 2.8.1.4). Catalysed by tRNA uracil 4-sulfurtransferase: CPA52_03820.
(3) New starting compound: Glycine <=> Iminoglycine. Glycine + Oxygen <=> Iminoglycine + Hydrogen peroxide (R07463, EC 1.4.3.19). Catalysed by glycine oxidase: CPA52_13685.
